MetaCyc:starch biosynthesis in an organism or community that the file does not name
Subsystem of Model Exported from COBRA Toolbox (emilpaulitz/PCM), a genome-scale metabolic model of an organism or community that the file does not name. It holds 4 reactions and 7 genes.

1. alpha-D-Glucose 6-phosphate ketol-isomerase (R02740), EC 5.3.1.9
   alpha-D-Glucose 6-phosphate ⇌ D-Fructose 6-phosphate  (chloroplast)
   Genes: ATws_4_4G31790

2. Phosphoglucomutase (PGM_h), EC 5.4.2.2
   beta-D-glucose 6-phosphate ⇌ Glucose 1-phosphate  (chloroplast)
   Genes: ATws_4_5G50410

3. alpha-D-glucose 1,6-phosphomutase (R08639), EC 5.4.2.2
   2 H+, proton + Glucose 1-phosphate ⇌ D-Glucose 6-phosphate  (chloroplast)
   Genes: ATws_4_5G50410

4. G1P adenylyltransferase (AGPase_h), EC 2.7.7.27
   Adenosine 5-triphosphate + H+, proton + Glucose 1-phosphate → Diphosphate, Pyrophosphate + ADP-Glucose  (chloroplast)
   Genes: (At1g27680 and ATws_4_1G14510) or (At1g27680 and ATws_4_5G47110) or (ATws_4_1G14510 and ATws_4_2G21380) or (ATws_4_1G14510 and ATws_4_5G26730) or (ATws_4_2G21380 and ATws_4_5G47110) or (ATws_4_5G26730 and ATws_4_5G47110)